chitin degradation to ethanol in an organism or community that the file does not name
Subsystem of bin_003 (David-Lee86/min-com-choc), a genome-scale metabolic model of an organism or community that the file does not name. It holds 4 reactions and 6 genes.

reaction | equation | compartment | EC | gene rule | PMID
CHITIN-DEACETYLASE-RXN: chitin amidohydrolase | chitin + H2O -> chitosan + acetate | cytosol | - | bin_003_contig10_477337_478296_- | -
ACETATE--COA-LIGASE-RXN: Acetate:CoA ligase (AMP-forming) | CoA + acetate + ATP <-> acetyl-CoA + diphosphate + AMP | cytosol | - | bin_003_contig5_283926_285881_+ | -
MALSYN-RXN: L-Malate glyoxylate-lyase (CoA-acetylating) | acetyl-CoA + H2O + glyoxylate -> H+ + (S)-malate + CoA | cytosol | - | bin_003_contig5_401691_403289_- | -
1.1.1.39-RXN: (S)-Malate:NADP+ oxidoreductase(oxaloacetate-decarboxylating) | (S)-malate + NAD+ -> pyruvate + CO2 + NADH | cytosol | - | (bin_003_contig1_200843_203122_+) or (bin_003_contig9_97646_99343_+) or (bin_003_contig3_184483_185121_-) | -